# Lipopolysaccharide biosynthesis - Leptospira interrogans serovar Lai 56601
KEGG pathway lil00540
Organism: Leptospira interrogans serovar Lai 56601 (Prokaryotes > Bacteria > Spirochaetota > Leptospira)
Derived from the reference map by orthology, which does not show that the pathway is active here.
Class: Metabolism > Glycan biosynthesis and metabolism

KDO2-lipid A biosynthesis, Raetz pathway, LpxL-LpxM type (module M00060, partly present):
Step 1: UDP-N-acetyl-alpha-D-glucosamine => UDP-3-O-(3-hydroxytetradecanoyl)-N-acetylglucosamine. (3R)-3-Hydroxytetradecanoyl-[acyl-carrier protein] + UDP-N-acetyl-alpha-D-glucosamine <=> Acyl-carrier protein + UDP-3-O-(3-hydroxytetradecanoyl)-N-acetylglucosamine (R04567, EC 2.3.1.129). Catalysed by UDP-N-acetylglucosamine acyltransferase: lpxA (LA_3949).
Step 2: UDP-3-O-(3-hydroxytetradecanoyl)-N-acetylglucosamine => UDP-3-O-(3-hydroxytetradecanoyl)-D-glucosamine. UDP-3-O-(3-hydroxytetradecanoyl)-N-acetylglucosamine + H2O <=> UDP-3-O-(3-hydroxytetradecanoyl)-D-glucosamine + Acetate (R04587, EC 3.5.1.108). Catalysed by UDP-3-O-[3-hydroxymyristoyl] N-acetylglucosamine deacetylase: lpxC (LA_2306).
Step 3: UDP-3-O-(3-hydroxytetradecanoyl)-D-glucosamine => UDP-2,3-bis(3-hydroxytetradecanoyl)glucosamine. UDP-3-O-(3-hydroxytetradecanoyl)-D-glucosamine + (3R)-3-Hydroxytetradecanoyl-[acyl-carrier protein] <=> UDP-2,3-bis(3-hydroxytetradecanoyl)glucosamine + Acyl-carrier protein (R04550, EC 2.3.1.191). Catalysed by UDP-3-O-[3-hydroxymyristoyl] glucosamine N-acyltransferase: lpxD (LA_4326), lpxD (LA_0512).
Step 4: UDP-2,3-bis(3-hydroxytetradecanoyl)glucosamine => Lipid X. UDP-2,3-bis(3-hydroxytetradecanoyl)glucosamine + H2O <=> UMP + Lipid X (R04549, EC 3.6.1.54). Catalysed by UDP-2,3-diacylglucosamine hydrolase: LA_1097.
Step 5: UDP-2,3-bis(3-hydroxytetradecanoyl)glucosamine + Lipid X => Lipid A disaccharide. UDP-2,3-bis(3-hydroxytetradecanoyl)glucosamine + Lipid X <=> UDP + Lipid A disaccharide (R04606, EC 2.4.1.182). Catalysed by lipid-A-disaccharide synthase: lpxB (LA_1096).
Step 6: Lipid A disaccharide => 2,3,2'3'-Tetrakis(3-hydroxytetradecanoyl)-D-glucosaminyl-1,6-beta-D-glucosamine 1,4'-bisphosphate. ATP + Lipid A disaccharide <=> ADP + 2,3,2'3'-Tetrakis(3-hydroxytetradecanoyl)-D-glucosaminyl-1,6-beta-D-glucosamine 1,4'-bisphosphate (R04657, EC 2.7.1.130). Catalysed by tetraacyldisaccharide 4'-kinase: lpxK (LA_3695).
Step 7: 2,3,2'3'-Tetrakis(3-hydroxytetradecanoyl)-D-glucosaminyl-1,6-beta-D-glucosamine 1,4'-bisphosphate => 3-Deoxy-D-manno-octulosonyl-lipid IV(A). 2,3,2'3'-Tetrakis(3-hydroxytetradecanoyl)-D-glucosaminyl-1,6-beta-D-glucosamine 1,4'-bisphosphate + CMP-3-deoxy-D-manno-octulosonate <=> 3-Deoxy-D-manno-octulosonyl-lipid IV(A) + CMP (R04658, EC 2.4.99.12). Catalysed by 3-deoxy-D-manno-octulosonic-acid transferase: kdtA (LA_1477).
Step 8: 3-Deoxy-D-manno-octulosonyl-lipid IV(A) => KDO2-lipid IVA. 3-Deoxy-D-manno-octulosonyl-lipid IV(A) + CMP-3-deoxy-D-manno-octulosonate <=> KDO2-lipid IVA + CMP (R05074, EC 2.4.99.13). Catalysed by 3-deoxy-D-manno-octulosonic-acid transferase: kdtA.
Step 9: KDO2-lipid IVA => Lauroyl-KDO2-lipid IV(A). Dodecanoyl-[acyl-carrier protein] + KDO2-lipid IVA <=> Lauroyl-KDO2-lipid IV(A) + Acyl-carrier protein (R05146, EC 2.3.1.241). Catalysed by Kdo2-lipid IVA lauroyltransferase/acyltransferase: htrB (LA_4039).
Step 10: Lauroyl-KDO2-lipid IV(A) => KDO2-lipid A. Reaction R05075. No gene is listed for this step.

Further reactions:
- D-Arabinose 5-phosphate => 3-Deoxy-D-manno-octulosonate 8-phosphate. 3-Deoxy-D-manno-octulosonate 8-phosphate + Orthophosphate <=> Phosphoenolpyruvate + D-Arabinose 5-phosphate + H2O (R03254, EC 2.5.1.55). Catalysed by 2-dehydro-3-deoxyphosphooctonate aldolase (KDO 8-P synthase): kdsA (LA_2408).
- 3-Deoxy-D-manno-octulosonate => CMP-3-deoxy-D-manno-octulosonate. CTP + 3-Deoxy-D-manno-octulosonate <=> Diphosphate + CMP-3-deoxy-D-manno-octulosonate (R03351, EC 2.7.7.38). Catalysed by 3-deoxy-manno-octulosonate cytidylyltransferase (CMP-KDO synthetase): kdsB (LA_1625), kdsB (LA_3573).
- Sedoheptulose 7-phosphate <=> D-glycero-beta-D-manno-Heptose 7-phosphate (R05645, EC 5.3.1.28). Catalysed by D-sedoheptulose 7-phosphate isomerase: gmhA (LA_2092), gmhA (LA_1579).
- D-glycero-beta-D-manno-Heptose 7-phosphate => D-glycero-beta-D-manno-Heptose 1,7-bisphosphate. ATP + D-glycero-beta-D-manno-Heptose 7-phosphate <=> ADP + D-glycero-beta-D-manno-Heptose 1,7-bisphosphate (R05646, EC 2.7.1.167). Catalysed by D-glycero-beta-D-manno-heptose-7-phosphate kinase: rfaE (LA_2411).
- D-glycero-beta-D-manno-Heptose 1-phosphate => ADP-D-glycero-beta-D-manno-heptose. ATP + D-glycero-beta-D-manno-Heptose 1-phosphate <=> Diphosphate + ADP-D-glycero-beta-D-manno-heptose (R05644, EC 2.7.7.70). Catalysed by D-glycero-beta-D-manno-heptose 1-phosphate adenylyltransferase: LA_2410.
- ADP-D-glycero-beta-D-manno-heptose <=> ADP-L-glycero-beta-D-manno-heptose (R05176, EC 5.1.3.20). Catalysed by ADP-L-glycero-D-manno-heptose 6-epimerase: LA_2326.
- Sedoheptulose 7-phosphate <=> D-glycero-alpha-D-manno-Heptose 7-phosphate (R09769, EC 5.3.1.28). Catalysed by D-sedoheptulose 7-phosphate isomerase: gmhA.
- Octadecanoyl-[acyl-carrier protein] + H. pylori KDO2-lipid IVA <=> Stearoyl-KDO2-lipid IVA + Acyl-carrier protein (R12193, EC 2.3.1.-). Catalysed by Kdo2-lipid IVA lauroyltransferase/acyltransferase: htrB.
- D-Arabinose 5-phosphate <=> D-Ribulose 5-phosphate (R01530, EC 5.3.1.13). Catalysed by arabinose-5-phosphate isomerase: gutQ (LA_0046).
- 3-Deoxy-D-manno-octulosonyl-lipid IV(A) + CMP-3-deoxy-D-manno-octulosonate <=> Di[3-deoxy-D-manno-octulosonyl]-lipid IV(A) + CMP (R06285, EC 2.4.99.13). Catalysed by 3-deoxy-D-manno-octulosonic-acid transferase: kdtA.

Other genes on the map:
- rfaF (LA_2688): lipopolysaccharide heptosyltransferase II [K02843; EC 2.4.99.24]
